# Ubiquinone and other terpenoid-quinone biosynthesis - Arthrobacter sp. YC-RL1
KEGG pathway ary00130
Organism: Arthrobacter sp. YC-RL1 (Prokaryotes > Bacteria > Actinomycetota > Arthrobacter)
Projected from a reference pathway through KEGG orthologs, so not all of it need apply to this organism.
Class: Metabolism > Metabolism of cofactors and vitamins

## Menaquinone biosynthesis, chorismate (+ polyprenyl-PP) => menaquinol (module M00116, partly present)
1) Chorismate <=> Isochorismate (R01717, EC 5.4.4.2). Catalysed by menaquinone-specific isochorismate synthase: ATC04_05535.
2) Isochorismate => 2-Succinyl-5-enolpyruvyl-6-hydroxy-3-cyclohexene-1-carboxylate. Isochorismate + 2-Oxoglutarate <=> 2-Succinyl-5-enolpyruvyl-6-hydroxy-3-cyclohexene-1-carboxylate + CO2 (R08165, EC 2.2.1.9). Catalysed by 2-succinyl-5-enolpyruvyl-6-hydroxy-3-cyclohexene-1-carboxylate synthase: ATC04_05515.
3) 2-Succinyl-5-enolpyruvyl-6-hydroxy-3-cyclohexene-1-carboxylate => (1R,6R)-6-Hydroxy-2-succinylcyclohexa-2,4-diene-1-carboxylate. Reaction R08166. No gene is listed for this step.
4) (1R,6R)-6-Hydroxy-2-succinylcyclohexa-2,4-diene-1-carboxylate => 2-Succinylbenzoate. 2-Succinylbenzoate + H2O <=> (1R,6R)-6-Hydroxy-2-succinylcyclohexa-2,4-diene-1-carboxylate (R04031, EC 4.2.1.113). Catalysed by o-succinylbenzoate synthase: ATC04_05505.
5) 2-Succinylbenzoate => 2-Succinylbenzoyl-CoA. ATP + 2-Succinylbenzoate + CoA <=> AMP + Diphosphate + 2-Succinylbenzoyl-CoA (R04030, EC 6.2.1.26). Catalysed by o-succinylbenzoate---CoA ligase: ATC04_05325.
6) 2-Succinylbenzoyl-CoA <=> 1,4-Dihydroxy-2-naphthoyl-CoA. 2-Succinylbenzoyl-CoA <=> 1,4-Dihydroxy-2-naphthoyl-CoA + H2O (R07263, EC 4.1.3.36). Catalysed by naphthoate synthase: ATC04_05330.
7) 1,4-Dihydroxy-2-naphthoyl-CoA => 1,4-Dihydroxy-2-naphthoate. Reaction R07262. No gene is listed for this step.
8) 1,4-Dihydroxy-2-naphthoate + all-trans-Polyprenyl diphosphate => Demethylmenaquinol. all-trans-Polyprenyl diphosphate + 1,4-Dihydroxy-2-naphthoate <=> Demethylmenaquinol + Diphosphate + CO2 (R10757, EC 2.5.1.74). Catalysed by 1,4-dihydroxy-2-naphthoate polyprenyltransferase: ATC04_05320.
9) Demethylmenaquinol => Menaquinol. Demethylmenaquinol + S-Adenosyl-L-methionine <=> Menaquinol + S-Adenosyl-L-homocysteine (R09736, EC 2.1.1.163). Catalysed by demethylmenaquinone methyltransferase / 2-methoxy-6-polyprenyl-1,4-benzoquinol methylase: ATC04_17365.

## Further reactions
- 2,3-Dimethyl-5-phytylquinol <=> gamma-Tocopherol (R07502, EC 5.5.1.24). Catalysed by tocopherol cyclase: ATC04_06615.
- 2-Methyl-6-phytylquinol <=> delta-Tocopherol (R07503, EC 5.5.1.24). Catalysed by tocopherol cyclase: ATC04_06615.
- 6-Geranylgeranyl-2,3-dimethylbenzene-1,4-diol => gamma-Tocotrienol. gamma-Tocotrienol <=> 6-Geranylgeranyl-2,3-dimethylbenzene-1,4-diol (R10624, EC 5.5.1.24). Catalysed by tocopherol cyclase: ATC04_06615.
- 6-Geranylgeranyl-2-methylbenzene-1,4-diol => delta-Tocotrienol. delta-Tocotrienol <=> 6-Geranylgeranyl-2-methylbenzene-1,4-diol (R10623, EC 5.5.1.24). Catalysed by tocopherol cyclase: ATC04_06615.
- 2-Methoxy-6-all-trans-polyprenyl-1,4-benzoquinol => 5-Methoxy-2-methyl-3-(all-trans-polyprenyl)benzene-1,4-diol. S-Adenosyl-L-methionine + 2-Methoxy-6-all-trans-polyprenyl-1,4-benzoquinol <=> S-Adenosyl-L-homocysteine + 5-Methoxy-2-methyl-3-(all-trans-polyprenyl)benzene-1,4-diol (R09737, EC 2.1.1.201). Catalysed by demethylmenaquinone methyltransferase / 2-methoxy-6-polyprenyl-1,4-benzoquinol methylase: ATC04_17365.
- Phylloquinone => Phylloquinol. Phylloquinone + NADH + H+ <=> Phylloquinol + NAD+ (R03816, EC 1.6.5.2). Catalysed by NAD(P)H dehydrogenase (quinone): ATC04_16650.
- Menaquinone => Menaquinol. Menaquinone + H+ + NADH <=> Menaquinol + NAD+ (R02964, EC 1.6.5.2). Catalysed by NAD(P)H dehydrogenase (quinone): ATC04_16650.
- 2-Polyprenyl-6-methoxy-1,4-benzoquinone + S-Adenosyl-L-methionine <=> 2-Polyprenyl-3-methyl-6-methoxy-1,4-benzoquinone + S-Adenosyl-L-homocysteine (R08774). Catalysed by demethylmenaquinone methyltransferase / 2-methoxy-6-polyprenyl-1,4-benzoquinol methylase: ATC04_17365.
